Cardiolipin Biosynthesis CL(14:0/18:0/18:1(11Z)/18:2(9Z,12Z)) (SMP0083014, PW084032)

Organism: Caenorhabditis elegans
Category: Metabolite Pathway / Metabolic

Reactions and transport:
1. NADH + Dihydroxyacetone phosphate + Hydrogen Ion => NAD + Glycerol 3-phosphate; enzyme: Glycerol-3-phosphate dehydrogenase [NAD(+)], cytoplasmic (gpdh-2)
2. Tetradecanoyl-CoA + Glycerol 3-phosphate => Coenzyme A + LPA(14:0/0:0); enzyme: Probable glycerol-3-phosphate acyltransferase, mitochondrial (acl-6)
3. Stearoyl-CoA + LPA(14:0/0:0) => Coenzyme A + PA(14:0/18:0); enzyme: Putative 1-acyl-sn-glycerol-3-phosphate acyltransferase acl-1 (acl-1)
4. Transport: PA(14:0/18:0) [Mitochondrial Outer Membrane] => PA(14:0/18:0) [Mitochondrial Inner Membrane]
5. Cytidine triphosphate + PA(14:0/18:0) => CDP-DG(14:0/18:0) + Pyrophosphate; enzyme: Phosphatidate cytidylyltransferase (cdgs-1); EC 2.7.7.41
6. CDP-DG(14:0/18:0) + Glycerol 3-phosphate => Cytidine monophosphate + PGP(14:0/18:0); enzyme: CDP-diacylglycerol--glycerol-3-phosphate 3-phosphatidyltransferase (pgs-1); EC 2.7.8.5
7. Water + PGP(14:0/18:0) => PG(14:0/18:0) + Phosphate; enzyme: Uncharacterized protein (F13D11.3)
8. CDP-DG(18:1(11Z)/18:2(9Z,12Z)) + PG(14:0/18:0) => Cytidine monophosphate + CL(14:0/18:0/18:1(11Z)/18:2(9Z,12Z)); enzyme: Probable cardiolipin synthase (CMP-forming) (crls-1)

Linked pathways:
Glycolysis via Dihydroxyacetone phosphate

Proteins:
Probable glycerol-3-phosphate dehydrogenase 2 (gpdh-2, P34517); Probable cardiolipin synthase (CMP-forming) (crls-1, O01916); Uncharacterized protein (F13D11.3, Q19388); CDP-diacylglycerol--glycerol-3-phosphate 3-phosphatidyltransferase (pgs-1, Q9BL79); Phosphatidate cytidylyltransferase (cdgs-1, P53439); Putative 1-acyl-sn-glycerol-3-phosphate acyltransferase acl-1 (acl-1, Q93841); Probable glycerol-3-phosphate acyltransferase, mitochondrial (acl-6, Q22949)

Metabolites:
CDP-DG(14:0/18:0); CDP-DG(18:1(11Z)/18:2(9Z,12Z)); CL(14:0/18:0/18:1(11Z)/18:2(9Z,12Z)); Coenzyme A; Cytidine monophosphate; Cytidine triphosphate; Dihydroxyacetone phosphate; Glycerol 3-phosphate; Hydrogen Ion; LPA(14:0/0:0); NAD; NADH; PA(14:0/18:0); PG(14:0/18:0); PGP(14:0/18:0); Phosphate; Pyrophosphate; Stearoyl-CoA; Tetradecanoyl-CoA; Water

Summary:
Cardiolipin (CL) is an important component of the inner mitochondrial membrane where it constitutes about 20% of the total lipid composition. It is essential for the optimal function of numerous enzymes that are involved in mitochondrial energy metabolism (Wikipedia). Cardiolipin biosynthesis occurs mainly in the mitochondria, but there also exists an alternative synthesis route for CDP-diacylglycerol that takes place in the endoplasmic reticulum. This second route may supplement this pathway. All membrane-localized enzymes are coloured dark green in the image. First, dihydroxyacetone phosphate (or glycerone phosphate) from glycolysis is used by the cytosolic enzyme glycerol-3-phosphate dehydrogenase [NAD(+)] to synthesize sn-glycerol 3-phosphate. Second, the mitochondrial outer membrane enzyme glycerol-3-phosphate acyltransferase esterifies an acyl-group to the sn-1 position of sn-glycerol 3-phosphate to form 1-acyl-sn-glycerol 3-phosphate (lysophosphatidic acid or LPA). Third, the enzyme 1-acyl-sn-glycerol-3-phosphate acyltransferase converts LPA into phosphatidic acid (PA or 1,2-diacyl-sn-glycerol 3-phosphate) by esterifying an acyl-group to the sn-2 position of the glycerol backbone. PA is then transferred to the inner mitochondrial membrane to continue cardiolipin synthesis. Fourth, magnesium-dependent phosphatidate cytidylyltransferase catalyzes the conversion of PA into CDP-diacylglycerol. Fifth, CDP-diacylglycerol--glycerol-3-phosphate 3-phosphatidyltransferase synthesizes phosphatidylglycerophosphate (PGP). Sixth, phosphatidylglycerophosphatase and protein-tyrosine phosphatase dephosphorylates PGP to form phosphatidylglycerol (PG). Last, cardiolipin synthase catalyzes the synthesis of cardiolipin by transferring a phosphatidyl group from a second CDP-diacylglycerol to PG.

References:
PMID 22409430, PMID 28978773, PMID 26121959, PMID 7906398, PMID 9851916, PMID 24449268